glutamate degradation in Arabidopsis thaliana
Subsystem of Arnold2014_fum2_Cntl_Loopless_tpt1 (HAHerrmann/FluxSamplingCol0Fum2), a genome-scale metabolic model of Arabidopsis thaliana. It holds 5 reactions and 12 genes.

- H+, proton + Glutamate => CO2, carbon dioxide + GABA, 4-Aminobutyrate in the cytosol. Glu decarboxylase (EC 4.1.1.15), encoded by 6*(GAD or GAD2 or GAD3 or GAD4 or GAD5). Closed in the default model.
- Pyruvate + GABA, 4-Aminobutyrate => Alanine + Succinate semialdehyde in the mitochondrion. GABA transaminase (EC 2.6.1.19), encoded by 2*(POP2). Closed in the default model.
- NAD+ + Succinate semialdehyde + H2O, water => 2 H+, proton + Succinate + NADH in the mitochondrion. SCA-SeA dehydrogenase (EC 1.2.1.24), encoded by 4*(ALDH5F1). Closed in the default model.
- Glutamate + NAD+ + H2O, water => H+, proton + Ammonia + NADH + alpha-Ketoglutarate, 2-Oxoglutarate in the mitochondrion. Glu dehydrogenase (EC 1.4.1.2), encoded by 6*(GDH1 or GDH2). Closed in the default model.
- alpha-Ketoglutarate, 2-Oxoglutarate + GABA, 4-Aminobutyrate => Glutamate + Succinate semialdehyde in the mitochondrion. GABA transaminase (EC 2.6.1.19), encoded by 2*(POP2). Closed in the default model.

Genes: 6*, GDH1, GDH2, GAD, GAD2, GAD3, GAD4, GAD5, 2*, POP2, 4*, ALDH5F1